AGORA2 Staphylococcus aureus A5948: Reactions with no subsystem
Organism: Staphylococcus aureus A5948
15 reactions and 21 genes.

reaction | equation | compartment | EC | gene rule | PMID
ATPS4: ATP synthase (four protons for one ATP) | ADP [cytosol] + 4 H+ [extracellular space] + phosphate [cytosol] => ATP [cytosol] + H2O [cytosol] + 3 H+ [cytosol] | several | 3.6.3.14 | SAGG_RS19450 and SAGG_RS19460 and unknown gene and SAGG_RS19445 and unknown gene and SAGG_RS19455 and SAGG_RS19465 and unknown genes | -
CYTBD: cytochrome oxidase bd (ubiquinol-8: 2 protons) | 2 H+ [cytosol] + 0.5 O2 [cytosol] + Ubiquinol-8 [cytosol] => H2O [cytosol] + 2 H+ [extracellular space] + Ubiquinone-8 [cytosol] | several | 1.10.3.14 | 553567.3.1462_19.peg or 553567.3.1463.peg | -
HYD1: hydrogenase (ubiquinone-8: 2 protons) | Hydrogen [cytosol] + 2 H+ [cytosol] + Ubiquinone-8 [cytosol] => 2 H+ [extracellular space] + Ubiquinol-8 [cytosol] | several | 1.12.99.6 | unknown genes and SAGG_RS13520 and unknown genes | -
NADH5: NADH dehydrogenase (ubiquinone-8 ) | H+ + NADH + Ubiquinone-8 => NAD+ + Ubiquinol-8 | cytosol | 1.6.5.3 | (SAGG_RS14220 or SAGG_RS14235) or SAGG_RS15880 | -
NO3R1: Nitrate reductase (Ubiquinol-8) | 2 H+ [cytosol] + Nitrate [cytosol] + Ubiquinol-8 [cytosol] => H2O [cytosol] + 2 H+ [extracellular space] + Nitrite [cytosol] + Ubiquinone-8 [cytosol] | several | 1.7.99.4 | 553567.3.784_1.peg or 553567.3.785_2.peg or 553567.3.786_4.peg or 553567.3.787_3.peg | -
NTRIR2x: nitrite Reductase (NADH) | 5 H+ + 3 NADH + Nitrite => 2 H2O + 3 NAD+ + Ammonium | cytosol | 1.7.1.15 | 553567.3.781_49.peg or 553567.3.782_52.peg | -
NTRIR2y: Nitrite reductase (NADP) | 5 H+ + 3 NADPH + Nitrite => 2 H2O + 3 NADP+ + Ammonium | cytosol | 1.7.1.4 | 553567.3.781_49.peg or 553567.3.782_52.peg | -
CYOmq: Cytochrome oxidase, proton pump (Menaquinol) | 4 H+ [cytosol] + Menaquinol 8 [cytosol] + 0.5 O2 [cytosol] => H2O [cytosol] + 4 H+ [extracellular space] + Menaquinone 8 [cytosol] | several | 1.10.3.12 | 553567.3.1488_12.peg or 553567.3.1489_11.peg or 553567.3.1490_9.peg or 553567.3.1491_10.peg | -
NADH10: NADH dehydrogenase (menaquinone-8 & 0 protons) | H+ + Menaquinone 8 + NADH => Menaquinol 8 + NAD+ | cytosol | 1.6.5.3 | (SAGG_RS14235 or SAGG_RS14220) or SAGG_RS15880 | -
CYTBD2: cytochrome oxidase bd (menaquinol-8: 2 protons) | 2 H+ [cytosol] + Menaquinol 8 [cytosol] + 0.5 O2 [cytosol] => H2O [cytosol] + 2 H+ [extracellular space] + Menaquinone 8 [cytosol] | several | 1.10.3.12 | 553567.3.1462_19.peg or 553567.3.1463.peg | -
bio1 | 0.0030965 10-Formyltetrahydrofolate + 0.0030965 2-Demethylmenaquinone 8 + 0.0030965 5-Methyltetrahydrofolate + 0.0030965 acyl carrier protein + 0.025011 Peptidoglycan polymer (n subunits) + 0.0030965 Adenosylcobalamin + 0.42793 L-alanine + 0.0030965 S-Adenosyl-L-methionine + 0.2467 L-arginine + 0.20083 L-asparagine + 0.20083 L-aspartate + 40.1102 ATP + 0.0030965 calcium(2+) + 0.0030965 Chloride + 0.010648 cardiolipin (tetraoctadecanoyl, n-C18:0) + 0.010648 cardiolipin (14-methyl-hexadecanoyl, anteiso-C17) + 0.010648 cardiolipin (15-methyl-hexadecanoyl, iso-C17) + 0.0030965 CoA + 0.0030965 Co2+ + 0.084104 CTP + 0.0030965 Cu2+ + 0.076147 L-cysteine + 0.0216 dATP + 0.010447 dCTP + 0.010447 dGTP + DNA replication + 0.0216 dTTP + 0.0030965 FAD + 0.0030965 Fe2+ + 0.0030965 Fe3+ + 0.21909 L-glutamine + 0.21909 L-glutamate + 0.50987 Glycine + 0.001806 glycerol teichoic acid (n=45), linked, unsubstituted + 0.001806 glycerol teichoic acid (n=45), linked, D-ala substituted + 0.001806 glycerol teichoic acid (n=45), linked, glucose substituted + 0.0030965 Reduced glutathione + 0.13541 GTP + 35.5403 H2O + 0.079264 L-histidine + 0.2418 L-isoleucine + 0.0030965 potassium + 0.37539 L-leucine + 0.28544 L-lysine + 0.1278 L-methionine + 0.0030965 magnesium + 0.0030965 Mn2+ + 0.0030965 Menaquinone 8 + 0.0030965 NAD+ + 0.0030965 NADP+ + 0.010648 phosphatidylethanolamine (dioctadecanoyl, n-C18:0) + 0.010648 Phosphatidylethanolamine (14-methyl-hexadecanoyl, anteiso-C17) + 0.010648 Phosphatidylethanolamine (15-methyl-hexadecanoyl, iso-C17) + 0.010648 Phosphatidylglycerol (dioctadecanoyl, n-C18:0) + 0.010648 Phosphatidylglycerol (14-methyl-hexadecanoyl, anteiso-C17) + 0.010648 Phosphatidylglycerol (15-methyl-hexadecanoyl, iso-C17) + 0.15452 L-phenylalanine + 0.0030965 Protoheme + 0.18435 L-proline + Protein biosynthesis + 0.0030965 Putrescine + 0.0030965 Pyridoxal 5-phosphate + 0.0030965 Ubiquinone-8 + 0.0030965 Riboflavin + RNA transcription + 0.17946 L-serine + 0.0030965 Siroheme + 0.0030965 sulfate + 0.0030965 Spermidine + 0.001885 minor teichoic acid (acetylgalactosamine glucose phosphate, n=30) + 0.001806 teichuronic acid (GlcA + GalNac, 45 repeating unit) + 0.0030965 5,6,7,8-Tetrahydrofolate + 0.0030965 Thiamine diphosphate + 0.21107 L-threonine + 0.047202 L-tryptophan + 0.12068 L-tyrosine + 0.025011 Undecaprenyl diphosphate + 0.001806 UDP-D-glucuronate + 0.090832 UTP + 0.35223 L-valine + 0.0030965 Zinc => 0.025011 Peptidoglycan polymer (n-1 subunits) + 40 ADP + 0.0030965 apoprotein + Produced biomass + 0.0030965 Cobinamide + 0.0030965 5,6-Dimethylbenzimidazole + 40 H+ + 39.9969 phosphate + 0.48461 Diphosphate | cytosol | - | - | -
NO3R2: Nitrate reductase (Menaquinol-8) | 2 H+ [cytosol] + Menaquinol 8 [cytosol] + Nitrate [cytosol] => H2O [cytosol] + 2 H+ [extracellular space] + Menaquinone 8 [cytosol] + Nitrite [cytosol] | several | 1.7.99.4 | 553567.3.784_1.peg or 553567.3.785_2.peg or 553567.3.786_4.peg or 553567.3.787_3.peg | -
TMAOR1: Trimethylamine N-oxide reductase (menaquinol 8) | H+ + Menaquinol 8 + Trimethylamine N-oxide => H2O + Menaquinone 8 + trimethylamine | cytosol | 1.6.6.9 | - | -
NADH9: NADH dehydrogenase (demethylmenaquinone-8 & 0 protons) | 2-Demethylmenaquinone 8 + H+ + NADH => 2-Demethylmenaquinol 8 + NAD+ | cytosol | 1.6.5.3 | (SAGG_RS14235 or SAGG_RS14220) or SAGG_RS15880 | -
TMAOR2: Trimethylamine N-oxide reductase (demethylmenaquinol 8) | 2-Demethylmenaquinol 8 + H+ + Trimethylamine N-oxide => 2-Demethylmenaquinone 8 + H2O + trimethylamine | cytosol | 1.6.6.9 | - | -